One subsystem of Model Exported from COBRA Toolbox (emilpaulitz/PCM), a genome-scale metabolic model of an organism or community that the file does not name: 16 reactions and 19 genes.

- Ammonia + Chorismate ⇌ H2O, water + Pyruvate + H+, proton + Anthranilate in the chloroplast. chorismate pyruvate-lyase (amino-accepting; anthranilate-forming) (EC 4.1.3.27), encoded by IHE45_09G088700 or IHE45_18G085100.
- H+, proton + Prephenate ⇌ H2O, water + CO2, carbon dioxide + Phenylpyruvate in the chloroplast. prephenate hydro-lyase (decarboxylating; phenylpyruvate-forming) (EC 4.2.1.91, 4.2.1.51), encoded by IHE45_05G001400.
- alpha-Ketoglutarate, 2-Oxoglutarate + Phenylalanine ⇌ Glutamate + Phenylpyruvate in the chloroplast. L-Phenylalanine:2-oxoglutarate aminotransferase (EC 2.6.1.1, 2.6.1.9), encoded by IHE45_06G006600 or lcl_JAFBII010000008.1_prot_KAH7675023.1_1730.
- alpha-Ketoglutarate, 2-Oxoglutarate + Arogenate ⇌ Glutamate + Prephenate in the chloroplast. L-arogenate:2-oxoglutarate aminotransferase (EC 2.6.1.79), encoded by IHE45_04G037000.
- Chorismate ⇌ Prephenate in the chloroplast. Chorismate pyruvatemutase (EC 5.4.99.5), encoded by IHE45_19G016300.
- NADP+ + H+, proton + Prephenate → NADPH + CO2, carbon dioxide + 3-(4-Hydroxyphenyl)pyruvate in the chloroplast. prephenate:NADP+ oxidoreductase(decarboxylating) (EC 1.3.1.13), no gene assigned. Imported from aragem model, gpr from Uniprot
- Indoleglycerol phosphate ⇌ 2 H+, proton + Glyceraldehyde 3-phosphate + Indole in the chloroplast. (1S,2R)-1-C-(indol-3-yl)glycerol 3-phosphate D-glyceraldehyde-3-phosphate-lyase (EC 4.2.1.20, 4.1.2.8), encoded by (At3g54640 and lcl_JAFBII010000009.1_prot_KAH7672101.1_467) or (At3g54640 and lcl_JAFBII010000009.1_prot_KAH7672101.1_467).
- 3 H+, proton + N-(5-Phospho-D-ribosyl)anthranilate → 1-(2-Carboxyphenylamino)-1-deoxy-D-ribulose 5-phosphate in the chloroplast. N-(5-Phospho-beta-D-ribosyl)anthranilate ketol-isomerase (EC 5.3.1.24), encoded by IHE45_17G077700.
- 1-(2-Carboxyphenylamino)-1-deoxy-D-ribulose 5-phosphate → H2O, water + CO2, carbon dioxide + Indoleglycerol phosphate in the chloroplast. 1-(2-Carboxyphenylamino)-1-deoxy-D-ribulose-5-phosphate carboxy-lyase(cyclizing) (EC 4.1.1.48), encoded by IHE45_03G071500.
- Serine + Indoleglycerol phosphate → H2O, water + L-Tryptophan + 2 H+, proton + Glyceraldehyde 3-phosphate in the chloroplast. L-serine hydro-lyase [adding 1-C-(indol-3-yl)glycerol 3-phosphate; L-tryptophan and glyceraldehyde-3-phosphate-forming] (EC 4.2.1.20), encoded by (At3g54640 and lcl_JAFBII010000009.1_prot_KAH7672101.1_467) or (At3g54640 and lcl_JAFBII010000009.1_prot_KAH7672101.1_467).
- H+, proton + Arogenate → H2O, water + CO2, carbon dioxide + Phenylalanine in the chloroplast. AGN dehydratase (EC 4.2.1.91), encoded by IHE45_05G001400.
- H+, proton + Arogenate → H2O, water + CO2, carbon dioxide + Phenylalanine in the chloroplast. L-arogenate hydro-lyase (decarboxylating; L-phenylalanine-forming) (EC 4.2.1.51, 4.2.1.91), encoded by IHE45_05G001400. Evidence and GPR from Uniprot or BRENDA
- Serine + Indole → H2O, water + L-Tryptophan in the chloroplast. L-serine hydro-lyase (adding indole; L-tryptophan-forming) (EC 4.2.1.20), encoded by (At3g54640 and lcl_JAFBII010000009.1_prot_KAH7672101.1_467) or (At3g54640 and lcl_JAFBII010000009.1_prot_KAH7672101.1_467).
- Diphosphate, Pyrophosphate + N-(5-Phospho-D-ribosyl)anthranilate ⇌ Anthranilate + 5-Phosphoribosyl 1-pyrophosphate in the chloroplast. N-(5-Phospho-D-ribosyl)anthranilate:pyrophosphate phosphoribosyl-transferase (EC 2.4.2.18), no gene assigned.
- Glutamine + Chorismate → Pyruvate + Glutamate + H+, proton + Anthranilate in the chloroplast. Chorismate pyruvate-lyase (amino-accepting) (EC 4.1.3.27), encoded by (At1g24807 and At2g29690 and At3g55870 and lcl_JAFBII010000018.1_prot_KAH7656600.1_1318) or (At1g24909 and At2g29690 and At3g55870 and lcl_JAFBII010000018.1_prot_KAH7656600.1_1318) or (At1g25220 and At2g29690 and At3g55870 and lcl_JAFBII010000018.1_prot_KAH7656600.1_1318) or (At1g24807 and At2g29690 and At5g05730 and lcl_JAFBII010000018.1_prot_KAH7656600.1_1318) or (At1g24909 and At2g29690 and At5g05730 and lcl_JAFBII010000018.1_prot_KAH7656600.1_1318) or (At1g25220 and At2g29690 and At5g05730 and lcl_JAFBII010000018.1_prot_KAH7656600.1_1318). GPR curated from Uniprot stating that this enzyme is aheterotetramer, and a phylogenetic tree from an MSA of allgenes from KEGG associated to this reaction to find out whichof the genes not manually curated in Uniprot is an isoform ofwhich manually curated subunit.
- Fructose 1,6-bisphosphate + Methylglyoxal → 2 H+, proton + Glyceraldehyde 3-phosphate + 6-Deoxy-5-ketofructose 1-phosphate in the chloroplast. 2-oxopropanal:D-fructose 1,6-bisphosphate glycerone-phosphotransferase (EC 2.2.1.11), encoded by lcl_JAFBII010000019.1_prot_KAH7653790.1_1607. Evidence and GPR from Uniprot or BRENDA

Genes: At3g54640, lcl_JAFBII010000009.1_prot_KAH7672101.1_467, IHE45_06G006600, lcl_JAFBII010000008.1_prot_KAH7675023.1_1730, IHE45_09G088700, IHE45_18G085100, At1g24807, At2g29690, At3g55870, lcl_JAFBII010000018.1_prot_KAH7656600.1_1318, At1g24909, At1g25220, At5g05730, IHE45_05G001400, IHE45_19G016300, IHE45_03G071500, IHE45_17G077700, IHE45_04G037000, lcl_JAFBII010000019.1_prot_KAH7653790.1_1607

Subsystem: Phenylalanine, tyrosine and tryptophan biosynthesis